Pathway: Metabolic pathways - Halomonas binhaiensis (part 2 of 9)
KEGG pathway hbh01100
Organism: Halomonas binhaiensis (Prokaryotes > Bacteria > other Gammaproteobacteria > Halomonas)
Projected from a reference pathway through KEGG orthologs, so not all of it need apply to this organism.

De novo purine biosynthesis, PRPP + glutamine => IMP (module M00048, complete in this genome)
10. 1-(5'-Phosphoribosyl)-5-amino-4-imidazolecarboxamide <=> 1-(5'-Phosphoribosyl)-5-formamido-4-imidazolecarboxamide. 10-Formyltetrahydrofolate + 1-(5'-Phosphoribosyl)-5-amino-4-imidazolecarboxamide <=> Tetrahydrofolate + 1-(5'-Phosphoribosyl)-5-formamido-4-imidazolecarboxamide (R04560, EC 2.1.2.3). Catalysed by phosphoribosylaminoimidazolecarboxamide formyltransferase / IMP cyclohydrolase: purH (E4T21_07885).
11. 1-(5'-Phosphoribosyl)-5-formamido-4-imidazolecarboxamide <=> IMP. IMP + H2O <=> 1-(5'-Phosphoribosyl)-5-formamido-4-imidazolecarboxamide (R01127, EC 3.5.4.10). Catalysed by phosphoribosylaminoimidazolecarboxamide formyltransferase / IMP cyclohydrolase: purH.

Cobalamin biosynthesis, aerobic, uroporphyrinogen III => precorrin 2 => cobyrinate a,c-diamide (module M00925, complete in this genome)
1. Uroporphyrinogen III <=> Precorrin 2. 2 S-Adenosyl-L-methionine + Uroporphyrinogen III <=> 2 S-Adenosyl-L-homocysteine + Precorrin 2 (R03194, EC 2.1.1.107). Catalysed by uroporphyrin-III C-methyltransferase / precorrin-2 dehydrogenase / sirohydrochlorin ferrochelatase: cobA (E4T21_08535); uroporphyrin-III C-methyltransferase: cobA (E4T21_13810).
2. Precorrin 2 <=> Precorrin 3A. S-Adenosyl-L-methionine + Precorrin 2 <=> S-Adenosyl-L-homocysteine + Precorrin 3A + H+ (R03948, EC 2.1.1.130). Catalysed by precorrin-2/cobalt-factor-2 C20-methyltransferase: cobI (E4T21_07705).
3. Precorrin 3A <=> Precorrin 3B. Precorrin 3A + Oxygen + NADH + H+ <=> Precorrin 3B + NAD+ + H2O (R05217, EC 1.14.13.83). Catalysed by precorrin-3B synthase: E4T21_07695.
4. Precorrin 3B <=> Precorrin 4. S-Adenosyl-L-methionine + Precorrin 3B <=> S-Adenosyl-L-homocysteine + Precorrin 4 (R05180, EC 2.1.1.131). Catalysed by precorrin-3B C17-methyltransferase / cobalt-factor III methyltransferase: cobJ (E4T21_07710).
5. Precorrin 4 <=> Precorrin 5. S-Adenosyl-L-methionine + Precorrin 4 <=> S-Adenosyl-L-homocysteine + Precorrin 5 (R05181, EC 2.1.1.133). Catalysed by precorrin-4/cobalt-precorrin-4 C11-methyltransferase: cobM (E4T21_07730).
6. Precorrin 5 <=> Precorrin 6X. Precorrin 6X + Acetate + S-Adenosyl-L-homocysteine <=> Precorrin 5 + S-Adenosyl-L-methionine + H2O (R05219, EC 2.1.1.152). Catalysed by precorrin-6A synthase: E4T21_07735.
7. Precorrin 6X <=> Precorrin 6Y. Precorrin 6Y + NADP+ <=> Precorrin 6X + NADPH + H+ (R05150, EC 1.3.1.54). Catalysed by precorrin-6A/cobalt-precorrin-6A reductase: E4T21_07715.
8. Precorrin 6Y <=> Precorrin 8X. 2 S-Adenosyl-L-methionine + Precorrin 6Y <=> 2 S-Adenosyl-L-homocysteine + Precorrin 8X + CO2 (R05149, EC 2.1.1.132). Catalysed by precorrin-6B C5,15-methyltransferase / cobalt-precorrin-6B C5,C15-methyltransferase: cbiE (E4T21_07720).
9. Precorrin 8X <=> Hydrogenobyrinate (R05177, EC 5.4.99.61). Catalysed by precorrin-8X/cobalt-precorrin-8 methylmutase: E4T21_07700.
10. Hydrogenobyrinate <=> Hydrogenobyrinate a,c diamide. Hydrogenobyrinate + 2 L-Glutamine + 2 ATP + 2 H2O <=> Hydrogenobyrinate a,c diamide + 2 Orthophosphate + 2 L-Glutamate + 2 ADP (R05224, EC 6.3.5.9). Catalysed by cobyrinic acid a,c-diamide synthase: E4T21_07680.
11. Hydrogenobyrinate a,c diamide <=> Cob(II)yrinate a,c diamide. Hydrogenobyrinate a,c diamide + Cobalt ion + ATP + H2O <=> Cob(II)yrinate a,c diamide + Orthophosphate + ADP + H+ (R05227, EC 6.6.1.2). Catalysed by cobaltochelatase CobN: cobN (E4T21_07690); cobaltochelatase CobS: E4T21_05925; cobaltochelatase CobT: E4T21_05920.

Glycolysis (Embden-Meyerhof pathway), glucose => pyruvate (module M00001, complete in this genome)
1. alpha-D-Glucose <=> alpha-D-Glucose 6-phosphate. ATP + alpha-D-Glucose <=> ADP + alpha-D-Glucose 6-phosphate (R01786, EC 2.7.1.2). Catalysed by glucokinase: glk (E4T21_04050).
2. alpha-D-Glucose 6-phosphate <=> D-Fructose 6-phosphate (R13199, EC 5.3.1.9). Catalysed by glucose-6-phosphate isomerase: pgi (E4T21_01150), pgi (E4T21_04770), pgi (E4T21_19500).
3. D-Fructose 6-phosphate <=> D-Fructose 1,6-bisphosphate. ATP + D-Fructose 6-phosphate <=> ADP + D-Fructose 1,6-bisphosphate (R00756, EC 2.7.1.11). Catalysed by ATP-dependent phosphofructokinase / diphosphate-dependent phosphofructokinase: E4T21_07945.
4. D-Fructose 1,6-bisphosphate <=> Glycerone phosphate + D-Glyceraldehyde 3-phosphate (R01068, EC 4.1.2.13). Catalysed by fructose-bisphosphate aldolase, class II: E4T21_18865; fructose-bisphosphate aldolase, class I: E4T21_18840.
5. Glycerone phosphate <=> D-Glyceraldehyde 3-phosphate. D-Glyceraldehyde 3-phosphate <=> Glycerone phosphate (R01015, EC 5.3.1.1). Catalysed by triosephosphate isomerase (TIM): E4T21_19005.
6. D-Glyceraldehyde 3-phosphate <=> 3-Phospho-D-glyceroyl phosphate. D-Glyceraldehyde 3-phosphate + Orthophosphate + NAD+ <=> 3-Phospho-D-glyceroyl phosphate + NADH + H+ (R01061, EC 1.2.1.12). Catalysed by glyceraldehyde 3-phosphate dehydrogenase (phosphorylating): E4T21_08075, gap (E4T21_19490).
7. 3-Phospho-D-glyceroyl phosphate <=> 3-Phospho-D-glycerate. ATP + 3-Phospho-D-glycerate <=> ADP + 3-Phospho-D-glyceroyl phosphate (R01512, EC 2.7.2.3). Catalysed by phosphoglycerate kinase: E4T21_18860.
8. 3-Phospho-D-glycerate <=> 2-Phospho-D-glycerate. 2-Phospho-D-glycerate <=> 3-Phospho-D-glycerate (R01518, EC 5.4.2.12). Catalysed by 2,3-bisphosphoglycerate-independent phosphoglycerate mutase: E4T21_20225.
9. 2-Phospho-D-glycerate <=> Phosphoenolpyruvate. 2-Phospho-D-glycerate <=> Phosphoenolpyruvate + H2O (R00658, EC 4.2.1.11). Catalysed by enolase 1/2/3: eno (E4T21_03240).
10. Phosphoenolpyruvate <=> Pyruvate. ATP + Pyruvate <=> ADP + Phosphoenolpyruvate (R00200, EC 2.7.1.40). Catalysed by pyruvate kinase: pyk (E4T21_15660).

Lysine biosynthesis, succinyl-DAP pathway, aspartate => lysine (module M00016, complete in this genome)
1. L-Aspartate <=> 4-Phospho-L-aspartate. ATP + L-Aspartate <=> ADP + 4-Phospho-L-aspartate (R00480, EC 2.7.2.4). Catalysed by aspartate kinase: E4T21_17150.
2. 4-Phospho-L-aspartate <=> L-Aspartate 4-semialdehyde. L-Aspartate 4-semialdehyde + Orthophosphate + NADP+ <=> 4-Phospho-L-aspartate + NADPH + H+ (R02291, EC 1.2.1.11). Catalysed by aspartate-semialdehyde dehydrogenase: asd (E4T21_08355).
3. L-Aspartate 4-semialdehyde <=> (2S,4S)-4-Hydroxy-2,3,4,5-tetrahydrodipicolinate. L-Aspartate 4-semialdehyde + Pyruvate <=> (2S,4S)-4-Hydroxy-2,3,4,5-tetrahydrodipicolinate + H2O (R10147, EC 4.3.3.7). Catalysed by 4-hydroxy-tetrahydrodipicolinate synthase: E4T21_06580, E4T21_16140, E4T21_16650, E4T21_17355.
4. (2S,4S)-4-Hydroxy-2,3,4,5-tetrahydrodipicolinate <=> 2,3,4,5-Tetrahydrodipicolinate. 2,3,4,5-Tetrahydrodipicolinate + NAD+ + H2O <=> (2S,4S)-4-Hydroxy-2,3,4,5-tetrahydrodipicolinate + NADH + H+ (R04198, EC 1.17.1.8). Catalysed by 4-hydroxy-tetrahydrodipicolinate reductase: dapB (E4T21_19055). Alternatively: 2,3,4,5-Tetrahydrodipicolinate + NADP+ + H2O <=> (2S,4S)-4-Hydroxy-2,3,4,5-tetrahydrodipicolinate + NADPH + H+ (R04199, EC 1.17.1.8). Catalysed by 4-hydroxy-tetrahydrodipicolinate reductase: dapB.
5. 2,3,4,5-Tetrahydrodipicolinate <=> N-Succinyl-2-L-amino-6-oxoheptanedioate. Succinyl-CoA + 2,3,4,5-Tetrahydrodipicolinate + H2O <=> CoA + N-Succinyl-2-L-amino-6-oxoheptanedioate (R04365, EC 2.3.1.117). Catalysed by 2,3,4,5-tetrahydropyridine-2,6-dicarboxylate N-succinyltransferase: dapD (E4T21_02915).
6. N-Succinyl-2-L-amino-6-oxoheptanedioate <=> N-Succinyl-LL-2,6-diaminoheptanedioate. N-Succinyl-LL-2,6-diaminoheptanedioate + 2-Oxoglutarate <=> N-Succinyl-2-L-amino-6-oxoheptanedioate + L-Glutamate (R04475, EC 2.6.1.17). Catalysed by acetylornithine/N-succinyldiaminopimelate aminotransferase: E4T21_17235; N-succinyldiaminopimelate aminotransferase: dapC (E4T21_02925).
7. N-Succinyl-LL-2,6-diaminoheptanedioate <=> LL-2,6-Diaminoheptanedioate. N-Succinyl-LL-2,6-diaminoheptanedioate + H2O <=> Succinate + LL-2,6-Diaminoheptanedioate (R02734, EC 3.5.1.18). Catalysed by succinyl-diaminopimelate desuccinylase: dapE (E4T21_02910).
8. LL-2,6-Diaminoheptanedioate <=> meso-2,6-Diaminoheptanedioate (R02735, EC 5.1.1.7). Catalysed by diaminopimelate epimerase: dapF (E4T21_19560).
9. meso-2,6-Diaminoheptanedioate <=> L-Lysine. meso-2,6-Diaminoheptanedioate <=> L-Lysine + CO2 (R00451, EC 4.1.1.20). Catalysed by diaminopimelate decarboxylase: E4T21_15095, lysA (E4T21_19555).

Histidine biosynthesis, PRPP => histidine (module M00026, complete in this genome)
1. 5-Phospho-alpha-D-ribose 1-diphosphate <=> 1-(5-Phospho-D-ribosyl)-ATP. 1-(5-Phospho-D-ribosyl)-ATP + Diphosphate <=> ATP + 5-Phospho-alpha-D-ribose 1-diphosphate (R01071, EC 2.4.2.17). Catalysed by ATP phosphoribosyltransferase: E4T21_07065; ATP phosphoribosyltransferase regulatory subunit: E4T21_04900.
2. 1-(5-Phospho-D-ribosyl)-ATP <=> Phosphoribosyl-AMP. 1-(5-Phospho-D-ribosyl)-ATP + H2O <=> Phosphoribosyl-AMP + Diphosphate (R04035, EC 3.6.1.31). Catalysed by phosphoribosyl-ATP pyrophosphohydrolase: E4T21_03125.
3. Phosphoribosyl-AMP <=> 5-(5-Phospho-D-ribosylaminoformimino)-1-(5-phosphoribosyl)-imidazole-4-carboxamide. Phosphoribosyl-AMP + H2O <=> 5-(5-Phospho-D-ribosylaminoformimino)-1-(5-phosphoribosyl)-imidazole-4-carboxamide (R04037, EC 3.5.4.19). Catalysed by phosphoribosyl-AMP cyclohydrolase: hisI (E4T21_09640).
4. 5-(5-Phospho-D-ribosylaminoformimino)-1-(5-phosphoribosyl)-imidazole-4-carboxamide <=> N-(5'-Phospho-D-1'-ribulosylformimino)-5-amino-1-(5''-phospho-D-ribosyl)-4-imidazolecarboxamide (R04640, EC 5.3.1.16). Catalysed by phosphoribosylformimino-5-aminoimidazole carboxamide ribotide isomerase: hisA (E4T21_00350).
5. N-(5'-Phospho-D-1'-ribulosylformimino)-5-amino-1-(5''-phospho-D-ribosyl)-4-imidazolecarboxamide <=> D-erythro-1-(Imidazol-4-yl)glycerol 3-phosphate. N-(5'-Phospho-D-1'-ribulosylformimino)-5-amino-1-(5''-phospho-D-ribosyl)-4-imidazolecarboxamide + L-Glutamine <=> D-erythro-1-(Imidazol-4-yl)glycerol 3-phosphate + 1-(5'-Phosphoribosyl)-5-amino-4-imidazolecarboxamide + L-Glutamate (R04558, EC 4.3.2.10). Catalysed by imidazole glycerol-phosphate synthase subunit HisF: hisF (E4T21_00345); imidazole glycerol-phosphate synthase subunit HisH: hisH (E4T21_00355).
6. D-erythro-1-(Imidazol-4-yl)glycerol 3-phosphate <=> 3-(Imidazol-4-yl)-2-oxopropyl phosphate. D-erythro-1-(Imidazol-4-yl)glycerol 3-phosphate <=> 3-(Imidazol-4-yl)-2-oxopropyl phosphate + H2O (R03457, EC 4.2.1.19). Catalysed by imidazoleglycerol-phosphate dehydratase: hisB (E4T21_00360).
7. 3-(Imidazol-4-yl)-2-oxopropyl phosphate <=> L-Histidinol phosphate. L-Histidinol phosphate + 2-Oxoglutarate <=> 3-(Imidazol-4-yl)-2-oxopropyl phosphate + L-Glutamate (R03243, EC 2.6.1.9). Catalysed by histidinol-phosphate aminotransferase: E4T21_00295.
8. L-Histidinol phosphate <=> L-Histidinol. Reaction R03013. No gene is listed for this step.
9. L-Histidinol <=> L-Histidinal. L-Histidinol + NAD+ <=> L-Histidinal + NADH + H+ (R03012, EC 1.1.1.23). Catalysed by histidinol dehydrogenase: hisD (E4T21_07070).
10. L-Histidinal <=> L-Histidine. L-Histidinal + H2O + NAD+ <=> L-Histidine + NADH + H+ (R01163, EC 1.1.1.23). Catalysed by histidinol dehydrogenase: hisD.

Leucine degradation, leucine => acetoacetate + acetyl-CoA (module M00036, complete in this genome)
1. L-Leucine <=> 4-Methyl-2-oxopentanoate. L-Leucine + 2-Oxoglutarate <=> 4-Methyl-2-oxopentanoate + L-Glutamate (R01090, EC 2.6.1.42). Catalysed by branched-chain amino acid aminotransferase: E4T21_18030.
2. 4-Methyl-2-oxopentanoate + Enzyme N6-(lipoyl)lysine => [Dihydrolipoyllysine-residue (2-methylpropanoyl)transferase] S-(3-methylbutanoyl)dihydrolipoyllysine. 4-Methyl-2-oxopentanoate + Thiamin diphosphate <=> 3-Methyl-1-hydroxybutyl-ThPP + CO2 (R07601, EC 1.2.4.4). Catalysed by 2-oxoisovalerate dehydrogenase E1 component subunit alpha: E4T21_08895; 2-oxoisovalerate dehydrogenase E1 component subunit beta: E4T21_08900. Then: 3-Methyl-1-hydroxybutyl-ThPP + Enzyme N6-(lipoyl)lysine <=> [Dihydrolipoyllysine-residue (2-methylpropanoyl)transferase] S-(3-methylbutanoyl)dihydrolipoyllysine + Thiamin diphosphate (R07602, EC 1.2.4.4). Catalysed by 2-oxoisovalerate dehydrogenase E1 component subunit alpha: E4T21_08895; 2-oxoisovalerate dehydrogenase E1 component subunit beta: E4T21_08900.
3. [Dihydrolipoyllysine-residue (2-methylpropanoyl)transferase] S-(3-methylbutanoyl)dihydrolipoyllysine <=> 3-Methylbutanoyl-CoA + Enzyme N6-(dihydrolipoyl)lysine. 3-Methylbutanoyl-CoA + Enzyme N6-(dihydrolipoyl)lysine <=> CoA + [Dihydrolipoyllysine-residue (2-methylpropanoyl)transferase] S-(3-methylbutanoyl)dihydrolipoyllysine (R04097, EC 2.3.1.168). Catalysed by 2-oxoisovalerate dehydrogenase E2 component (dihydrolipoyl transacylase): E4T21_08905.
4. Enzyme N6-(dihydrolipoyl)lysine <=> Enzyme N6-(lipoyl)lysine. Reaction R07618 (lpdA), as in step 6 of module M00009.
5. From the product of step 3: 3-Methylbutanoyl-CoA <=> 3-Methylcrotonyl-CoA. 3-Methylbutanoyl-CoA + FAD <=> 3-Methylcrotonyl-CoA + FADH2 (R04095, EC 1.3.8.4, 1.3.8.7). Catalysed by acyl-CoA dehydrogenase: E4T21_16535; isovaleryl-CoA dehydrogenase: E4T21_12105.
6. 3-Methylcrotonyl-CoA <=> 3-Methylglutaconyl-CoA. ATP + 3-Methylcrotonyl-CoA + HCO3- <=> ADP + Orthophosphate + 3-Methylglutaconyl-CoA (R04138, EC 6.4.1.4). Catalysed by 3-methylcrotonyl-CoA carboxylase alpha subunit: E4T21_12120; 3-methylcrotonyl-CoA carboxylase beta subunit: E4T21_12110.
7. 3-Methylglutaconyl-CoA <=> (S)-3-Hydroxy-3-methylglutaryl-CoA. (S)-3-Hydroxy-3-methylglutaryl-CoA <=> 3-Methylglutaconyl-CoA + H2O (R02085, EC 4.2.1.18). Catalysed by methylglutaconyl-CoA hydratase: E4T21_12115.
8. (S)-3-Hydroxy-3-methylglutaryl-CoA <=> Acetoacetate. (S)-3-Hydroxy-3-methylglutaryl-CoA <=> Acetyl-CoA + Acetoacetate (R01360, EC 4.1.3.4). Catalysed by hydroxymethylglutaryl-CoA lyase: E4T21_06485, E4T21_12125.

C5 isoprenoid biosynthesis, non-mevalonate pathway (module M00096, complete in this genome)
1. D-Glyceraldehyde 3-phosphate + Pyruvate <=> 1-Deoxy-D-xylulose 5-phosphate. Pyruvate + D-Glyceraldehyde 3-phosphate <=> 1-Deoxy-D-xylulose 5-phosphate + CO2 (R05636, EC 2.2.1.7). Catalysed by 1-deoxy-D-xylulose-5-phosphate synthase: dxs (E4T21_00185).
2. 1-Deoxy-D-xylulose 5-phosphate <=> 2-C-Methyl-D-erythritol 4-phosphate. 2-C-Methyl-D-erythritol 4-phosphate + NADP+ <=> 1-Deoxy-D-xylulose 5-phosphate + NADPH + H+ (R05688, EC 1.1.1.267). Catalysed by 1-deoxy-D-xylulose-5-phosphate reductoisomerase: E4T21_02975.
3. 2-C-Methyl-D-erythritol 4-phosphate <=> 4-(Cytidine 5'-diphospho)-2-C-methyl-D-erythritol. 2-C-Methyl-D-erythritol 4-phosphate + CTP <=> 4-(Cytidine 5'-diphospho)-2-C-methyl-D-erythritol + Diphosphate (R05633, EC 2.7.7.60). Catalysed by 2-C-methyl-D-erythritol 4-phosphate cytidylyltransferase: E4T21_04110.
4. 4-(Cytidine 5'-diphospho)-2-C-methyl-D-erythritol <=> 2-Phospho-4-(cytidine 5'-diphospho)-2-C-methyl-D-erythritol. 4-(Cytidine 5'-diphospho)-2-C-methyl-D-erythritol + ATP <=> 2-Phospho-4-(cytidine 5'-diphospho)-2-C-methyl-D-erythritol + ADP (R05634, EC 2.7.1.148). Catalysed by 4-diphosphocytidyl-2-C-methyl-D-erythritol kinase: ispE (E4T21_11790).
5. 2-Phospho-4-(cytidine 5'-diphospho)-2-C-methyl-D-erythritol <=> 2-C-Methyl-D-erythritol 2,4-cyclodiphosphate. 2-Phospho-4-(cytidine 5'-diphospho)-2-C-methyl-D-erythritol <=> 2-C-Methyl-D-erythritol 2,4-cyclodiphosphate + CMP (R05637, EC 4.6.1.12). Catalysed by 2-C-methyl-D-erythritol 2,4-cyclodiphosphate synthase: ispF (E4T21_04115).
6. 2-C-Methyl-D-erythritol 2,4-cyclodiphosphate <=> 1-Hydroxy-2-methyl-2-butenyl 4-diphosphate. 2-C-Methyl-D-erythritol 2,4-cyclodiphosphate + 2 Reduced ferredoxin <=> 1-Hydroxy-2-methyl-2-butenyl 4-diphosphate + H2O + 2 Oxidized ferredoxin (R08689, EC 1.17.7.1). Catalysed by (E)-4-hydroxy-3-methylbut-2-enyl-diphosphate synthase: ispG (E4T21_17825). Alternatively: 1-Hydroxy-2-methyl-2-butenyl 4-diphosphate + H2O + Oxidized flavodoxin <=> 2-C-Methyl-D-erythritol 2,4-cyclodiphosphate + Reduced flavodoxin (R10859, EC 1.17.7.3). Catalysed by (E)-4-hydroxy-3-methylbut-2-enyl-diphosphate synthase: ispG.
7. 1-Hydroxy-2-methyl-2-butenyl 4-diphosphate <=> Isopentenyl diphosphate. 1-Hydroxy-2-methyl-2-butenyl 4-diphosphate + 2 Reduced ferredoxin + 2 H+ <=> Isopentenyl diphosphate + 2 Oxidized ferredoxin + H2O (R05884, EC 1.17.7.4). Catalysed by 4-hydroxy-3-methylbut-2-en-1-yl diphosphate reductase: ispH (E4T21_02530).
8. Isopentenyl diphosphate <=> Dimethylallyl diphosphate (R01123, EC 5.3.3.2). Catalysed by isopentenyl-diphosphate Delta-isomerase: idi (E4T21_12415).

Methylcitrate cycle (module M00982, complete in this genome)
1. Oxaloacetate + Propanoyl-CoA <=> 2-Methylcitrate. 2-Methylcitrate + CoA <=> Propanoyl-CoA + Oxaloacetate + H2O (R00931, EC 2.3.3.5). Catalysed by 2-methylcitrate synthase: prpC.
2. 2-Methylcitrate <=> 2-Methyl-trans-aconitate. 2-Methylcitrate <=> 2-Methyl-trans-aconitate + H2O (R11263, EC 4.2.1.117). Catalysed by 2-methylcitrate dehydratase (2-methyl-trans-aconitate forming): acnD (E4T21_05390).
3. 2-Methyl-trans-aconitate <=> (Z)-But-2-ene-1,2,3-tricarboxylate (R11264, EC 5.3.3.-). Catalysed by 2-methylaconitate isomerase: prpF (E4T21_05395).
  Alternative to steps 2-3: 2-Methylcitrate <=> (Z)-But-2-ene-1,2,3-tricarboxylate. 2-Methylcitrate <=> (Z)-But-2-ene-1,2,3-tricarboxylate + H2O (R04424, EC 4.2.1.79). Catalysed by 2-methylcitrate dehydratase: E4T21_05400.
4. (Z)-But-2-ene-1,2,3-tricarboxylate <=> (2S,3R)-3-Hydroxybutane-1,2,3-tricarboxylate. (2S,3R)-3-Hydroxybutane-1,2,3-tricarboxylate <=> (Z)-But-2-ene-1,2,3-tricarboxylate + H2O (R04425, EC 4.2.1.99). Catalysed by aconitate hydratase 2 / 2-methylisocitrate dehydratase: acnB; aconitate hydratase A / 2-methylisocitrate dehydratase: acnA.
5. (2S,3R)-3-Hydroxybutane-1,2,3-tricarboxylate <=> Succinate. (2S,3R)-3-Hydroxybutane-1,2,3-tricarboxylate <=> Pyruvate + Succinate (R00409, EC 4.1.3.30). Catalysed by isocitrate/methylisocitrate lyase: E4T21_05800; methylisocitrate lyase: prpB (E4T21_05380).
6. Succinate <=> Fumarate. Reaction R02164 (E4T21_05585, E4T21_05590, sdhC, sdhD), as in step 8 of module M00009.
7. Fumarate <=> (S)-Malate. Reaction R01082 (E4T21_10135, E4T21_08700), as in step 9 of module M00009.
8. (S)-Malate <=> Oxaloacetate. Reaction R00342 (E4T21_04360), as in step 10 of module M00009.

Deoxyribonucleotide biosynthesis, ADP/GDP/CDP/UDP => dATP/dGTP/dCTP/dUTP (module M00053, complete in this genome)
1. ADP <=> dADP. dADP + Thioredoxin disulfide + H2O <=> Thioredoxin + ADP (R02017, EC 1.17.4.1). Catalysed by ribonucleoside-diphosphate reductase alpha chain: E4T21_18165, E4T21_20165; ribonucleoside-diphosphate reductase beta chain: E4T21_18170.
2. dADP <=> dATP. ATP + dADP <=> ADP + dATP (R01137, EC 2.7.4.6). Catalysed by nucleoside-diphosphate kinase: ndk (E4T21_17805).
3. New starting compound: GDP <=> dGDP. dGDP + Thioredoxin disulfide + H2O <=> GDP + Thioredoxin (R02019, EC 1.17.4.1). Catalysed by ribonucleoside-diphosphate reductase alpha chain: E4T21_18165, E4T21_20165; ribonucleoside-diphosphate reductase beta chain: E4T21_18170.
4. dGDP <=> dGTP. ATP + dGDP <=> ADP + dGTP (R01857, EC 2.7.4.6). Catalysed by nucleoside-diphosphate kinase: ndk.
5. New starting compound: CDP <=> dCDP. dCDP + Thioredoxin disulfide + H2O <=> Thioredoxin + CDP (R02024, EC 1.17.4.1). Catalysed by ribonucleoside-diphosphate reductase alpha chain: E4T21_18165, E4T21_20165; ribonucleoside-diphosphate reductase beta chain: E4T21_18170.
6. dCDP <=> dCTP. ATP + dCDP <=> ADP + dCTP (R02326, EC 2.7.4.6). Catalysed by nucleoside-diphosphate kinase: ndk.
7. New starting compound: UDP <=> dUDP. dUDP + Thioredoxin disulfide + H2O <=> Thioredoxin + UDP (R02018, EC 1.17.4.1). Catalysed by ribonucleoside-diphosphate reductase alpha chain: E4T21_18165, E4T21_20165; ribonucleoside-diphosphate reductase beta chain: E4T21_18170.
8. dUDP <=> dUTP. ATP + dUDP <=> ADP + dUTP (R02331, EC 2.7.4.6). Catalysed by nucleoside-diphosphate kinase: ndk.

Shikimate pathway, phosphoenolpyruvate + erythrose-4P => chorismate (module M00022, complete in this genome)
1. Phosphoenolpyruvate + D-Erythrose 4-phosphate <=> 2-Dehydro-3-deoxy-D-arabino-heptonate 7-phosphate. Phosphoenolpyruvate + D-Erythrose 4-phosphate + H2O <=> 2-Dehydro-3-deoxy-D-arabino-heptonate 7-phosphate + Orthophosphate (R01826, EC 2.5.1.54). Catalysed by 3-deoxy-7-phosphoheptulonate synthase: E4T21_03060, E4T21_07505.
2. 2-Dehydro-3-deoxy-D-arabino-heptonate 7-phosphate <=> 3-Dehydroquinate. 2-Dehydro-3-deoxy-D-arabino-heptonate 7-phosphate <=> 3-Dehydroquinate + Orthophosphate (R03083, EC 4.2.3.4). Catalysed by 3-dehydroquinate synthase: aroB (E4T21_03210).
3. 3-Dehydroquinate <=> 3-Dehydroshikimate. 3-Dehydroquinate <=> 3-Dehydroshikimate + H2O (R03084, EC 4.2.1.10). Catalysed by 3-dehydroquinate dehydratase II: aroQ (E4T21_16365).
4. 3-Dehydroshikimate <=> Shikimate. Shikimate + NADP+ <=> 3-Dehydroshikimate + NADPH + H+ (R02413, EC 1.1.1.25). Catalysed by shikimate dehydrogenase: aroE (E4T21_17885).
5. Shikimate <=> Shikimate 3-phosphate. ATP + Shikimate <=> ADP + Shikimate 3-phosphate (R02412, EC 2.7.1.71). Catalysed by shikimate kinase: aroK (E4T21_03205).
6. Shikimate 3-phosphate <=> 5-O-(1-Carboxyvinyl)-3-phosphoshikimate. Phosphoenolpyruvate + Shikimate 3-phosphate <=> Orthophosphate + 5-O-(1-Carboxyvinyl)-3-phosphoshikimate (R03460, EC 2.5.1.19). Catalysed by cyclohexadieny/prephenate dehydrogenase / 3-phosphoshikimate 1-carboxyvinyltransferase: E4T21_10960.
7. 5-O-(1-Carboxyvinyl)-3-phosphoshikimate <=> Chorismate. 5-O-(1-Carboxyvinyl)-3-phosphoshikimate <=> Chorismate + Orthophosphate (R01714, EC 4.2.3.5). Catalysed by chorismate synthase: aroC (E4T21_05210).

NAD biosynthesis, aspartate => quinolinate => NAD (module M00115, complete in this genome)
1. L-Aspartate <=> Iminoaspartate. L-Aspartate + Oxygen <=> Iminoaspartate + Hydrogen peroxide (R00481, EC 1.4.3.16). Catalysed by L-aspartate oxidase: nadB (E4T21_11335). Alternatively: L-Aspartate + NAD+ <=> Iminoaspartate + NADH + H+ (R07410, EC 1.4.1.21). Catalysed by aspartate dehydrogenase: E4T21_01305. Alternatively: L-Aspartate + NADP+ <=> Iminoaspartate + NADPH + H+ (R07407, EC 1.4.1.21). Catalysed by aspartate dehydrogenase: E4T21_01305.
2. Iminoaspartate <=> Quinolinate. Quinolinate + 2 H2O + Orthophosphate <=> Iminoaspartate + Glycerone phosphate (R04292, EC 2.5.1.72). Catalysed by quinolinate synthase: nadA (E4T21_16170).
3. Quinolinate <=> Nicotinate D-ribonucleotide. Nicotinate D-ribonucleotide + Diphosphate + CO2 <=> Quinolinate + 5-Phospho-alpha-D-ribose 1-diphosphate (R03348, EC 2.4.2.19). Catalysed by nicotinate-nucleotide pyrophosphorylase (carboxylating): E4T21_16110.
4. Nicotinate D-ribonucleotide <=> Deamino-NAD+. ATP + Nicotinate D-ribonucleotide <=> Diphosphate + Deamino-NAD+ (R03005, EC 2.7.7.1, 2.7.7.18). Catalysed by nicotinate-nucleotide adenylyltransferase: nadD (E4T21_07985); bifunctional NMN adenylyltransferase/nudix hydrolase: E4T21_10120.
5. Deamino-NAD+ <=> NAD+. ATP + Deamino-NAD+ + L-Glutamine + H2O <=> AMP + Diphosphate + NAD+ + L-Glutamate (R00257, EC 6.3.5.1). Catalysed by NAD+ synthase (glutamine-hydrolysing): E4T21_02570.

Pyridoxal phosphate biosynthesis, erythrose-4P => pyridoxal-P (module M00124, complete in this genome)
1. D-Erythrose 4-phosphate <=> 4-Phospho-D-erythronate. D-Erythrose 4-phosphate + NAD+ + H2O <=> 4-Phospho-D-erythronate + NADH + H+ (R01825, EC 1.2.1.72). Catalysed by D-erythrose 4-phosphate dehydrogenase: E4T21_18855.
2. 4-Phospho-D-erythronate <=> 2-Oxo-3-hydroxy-4-phosphobutanoate. 4-Phospho-D-erythronate + NAD+ <=> 2-Oxo-3-hydroxy-4-phosphobutanoate + NADH + H+ (R04210, EC 1.1.1.290). Catalysed by erythronate-4-phosphate dehydrogenase: pdxB (E4T21_05985).
3. 2-Oxo-3-hydroxy-4-phosphobutanoate <=> O-Phospho-4-hydroxy-L-threonine. O-Phospho-4-hydroxy-L-threonine + 2-Oxoglutarate <=> 2-Oxo-3-hydroxy-4-phosphobutanoate + L-Glutamate (R05085, EC 2.6.1.52). Catalysed by phosphoserine aminotransferase: serC (E4T21_10970).
4. O-Phospho-4-hydroxy-L-threonine <=> 2-Amino-3-oxo-4-phosphonooxybutyrate. O-Phospho-4-hydroxy-L-threonine + NAD+ <=> 2-Amino-3-oxo-4-phosphonooxybutyrate + NADH + H+ (R05681, EC 1.1.1.262). Catalysed by 4-hydroxythreonine-4-phosphate dehydrogenase: pdxA (E4T21_03590), E4T21_13290.
5. 2-Amino-3-oxo-4-phosphonooxybutyrate <=> 3-Amino-2-oxopropyl phosphate. 2-Amino-3-oxo-4-phosphonooxybutyrate <=> 3-Amino-2-oxopropyl phosphate + CO2 (R07406, EC 1.1.1.262). Catalysed by 4-hydroxythreonine-4-phosphate dehydrogenase: pdxA, E4T21_13290.
6. 3-Amino-2-oxopropyl phosphate <=> Pyridoxine phosphate. 3-Amino-2-oxopropyl phosphate + 1-Deoxy-D-xylulose 5-phosphate <=> Pyridoxine phosphate + Orthophosphate + 2 H2O (R05838, EC 2.6.99.2). Catalysed by pyridoxine 5-phosphate synthase: pdxJ (E4T21_07555).
7. Pyridoxine phosphate <=> Pyridoxal phosphate. Pyridoxine phosphate + Oxygen <=> Hydrogen peroxide + Pyridoxal phosphate (R00278, EC 1.4.3.5). Catalysed by pyridoxamine 5'-phosphate oxidase: pdxH (E4T21_09445).

Trans-cinnamate degradation, trans-cinnamate => acetyl-CoA (module M00545, complete in this genome)
1. trans-Cinnamate <=> cis-3-(3-Carboxyethenyl)-3,5-cyclohexadiene-1,2-diol. trans-Cinnamate + Oxygen + NADH + H+ <=> cis-3-(3-Carboxyethenyl)-3,5-cyclohexadiene-1,2-diol + NAD+ (R06783, EC 1.14.12.19). Catalysed by 3-phenylpropionate/trans-cinnamate dioxygenase ferredoxin reductase component: E4T21_01340.
2. cis-3-(3-Carboxyethenyl)-3,5-cyclohexadiene-1,2-diol <=> trans-2,3-Dihydroxycinnamate. Reaction R06785. No gene is listed for this step.
3. From the substrate of step 1: trans-Cinnamate <=> trans-3-Hydroxycinnamate. Reaction R06781. No gene is listed for this step.
4. trans-3-Hydroxycinnamate <=> trans-2,3-Dihydroxycinnamate. trans-3-Hydroxycinnamate + Oxygen + NADH + H+ <=> trans-2,3-Dihydroxycinnamate + H2O + NAD+ (R06787, EC 1.14.13.127). Catalysed by 3-(3-hydroxy-phenyl)propionate hydroxylase: E4T21_00760.
5. trans-2,3-Dihydroxycinnamate <=> 2-Hydroxy-6-ketononatrienedioate. trans-2,3-Dihydroxycinnamate + Oxygen <=> 2-Hydroxy-6-ketononatrienedioate (R06788, EC 1.13.11.16). Catalysed by 2,3-dihydroxyphenylpropionate 1,2-dioxygenase: E4T21_00765.
6. 2-Hydroxy-6-ketononatrienedioate <=> 2-Hydroxy-2,4-pentadienoate. 2-Hydroxy-6-ketononatrienedioate + H2O <=> 2-Hydroxy-2,4-pentadienoate + Fumarate (R06789, EC 3.7.1.14). Catalysed by 2-hydroxy-6-oxonona-2,4-dienedioate hydrolase: E4T21_00770.
7. 2-Hydroxy-2,4-pentadienoate <=> 4-Hydroxy-2-oxopentanoate. 2-Hydroxy-2,4-pentadienoate + H2O <=> 4-Hydroxy-2-oxopentanoate (R02601, EC 4.2.1.80). Catalysed by 2-keto-4-pentenoate hydratase: mhpD (E4T21_00775).
8. 4-Hydroxy-2-oxopentanoate <=> Acetaldehyde. Acetaldehyde + Pyruvate <=> 4-Hydroxy-2-oxopentanoate (R00750, EC 4.1.3.39). Catalysed by 4-hydroxy 2-oxovalerate aldolase: dmpG (E4T21_00785).
9. Acetaldehyde <=> Acetyl-CoA. Acetaldehyde + CoA + NAD+ <=> Acetyl-CoA + NADH + H+ (R00228, EC 1.2.1.10). Catalysed by acetaldehyde dehydrogenase: E4T21_00780.

Betaine degradation, bacteria, betaine => pyruvate (module M00975, complete in this genome)
1. Betaine <=> N,N-Dimethylglycine. Betaine + NADH + H+ + Oxygen <=> N,N-Dimethylglycine + NAD+ + Formaldehyde + H2O (R13016, EC 1.14.13.251). Catalysed by glycine betaine monooxygenase A: E4T21_03805; glycine betaine monooxygenase B: E4T21_03810.
2. N,N-Dimethylglycine <=> Sarcosine. N,N-Dimethylglycine + 2 Oxidized ferredoxin + H2O <=> Sarcosine + Formaldehyde + 2 Reduced ferredoxin + 2 H+ (R13028, EC 1.5.7.3). Catalysed by N,N-dimethylglycine/sarcosine dehydrogenase: dgcA (E4T21_03715); N,N-dimethylglycine/sarcosine dehydrogenase ferredoxin subunit: E4T21_03720; N,N-dimethylglycine/sarcosine catabolism electron transfer flavoprotein subunit alpha: E4T21_03725; N,N-dimethylglycine/sarcosine catabolism electron transfer flavoprotein subunit beta: E4T21_03730.
3. Sarcosine <=> Glycine. Sarcosine + H2O + Oxygen <=> Glycine + Formaldehyde + Hydrogen peroxide (R00610, EC 1.5.3.1). Catalysed by sarcosine oxidase, subunit alpha: E4T21_03835; sarcosine oxidase, subunit beta: E4T21_03825; sarcosine oxidase, subunit delta: E4T21_03830; sarcosine oxidase, subunit gamma: E4T21_03840. Alternatively: Sarcosine + Tetrahydrofolate + Oxygen <=> Glycine + 5,10-Methylenetetrahydrofolate + Hydrogen peroxide (R12967, EC 1.5.3.24). Catalysed by sarcosine oxidase, subunit alpha: E4T21_03835; sarcosine oxidase, subunit beta: E4T21_03825; sarcosine oxidase, subunit delta: E4T21_03830; sarcosine oxidase, subunit gamma: E4T21_03840. Alternatively: Sarcosine + 2 Oxidized ferredoxin + H2O <=> Glycine + Formaldehyde + 2 Reduced ferredoxin + 2 H+ (R13029, EC 1.5.7.3). Catalysed by N,N-dimethylglycine/sarcosine dehydrogenase: dgcA; N,N-dimethylglycine/sarcosine dehydrogenase ferredoxin subunit: E4T21_03720; N,N-dimethylglycine/sarcosine catabolism electron transfer flavoprotein subunit alpha: E4T21_03725; N,N-dimethylglycine/sarcosine catabolism electron transfer flavoprotein subunit beta: E4T21_03730.
4. Glycine <=> L-Serine. 5,10-Methylenetetrahydrofolate + Glycine + H2O <=> Tetrahydrofolate + L-Serine (R00945, EC 2.1.2.1). Catalysed by glycine hydroxymethyltransferase: E4T21_03820, E4T21_04210.
5. L-Serine <=> Pyruvate. L-Serine <=> Pyruvate + Ammonia (R00220, EC 4.3.1.17, 4.3.1.19). Catalysed by L-serine dehydratase: E4T21_03665; threonine dehydratase: E4T21_13895, eutB (E4T21_15315), ilvA (E4T21_20275).

Tryptophan biosynthesis, chorismate => tryptophan (module M00023, complete in this genome)
1. Chorismate <=> Anthranilate. Chorismate + Ammonia <=> Anthranilate + Pyruvate + H2O (R00985, EC 4.1.3.27). Catalysed by anthranilate synthase component I: E4T21_05320; anthranilate synthase component II: E4T21_05325. Alternatively: Chorismate + L-Glutamine <=> Anthranilate + Pyruvate + L-Glutamate (R00986, EC 4.1.3.27). Catalysed by anthranilate synthase component I: E4T21_05320; anthranilate synthase component II: E4T21_05325.
2. Anthranilate <=> N-(5-Phospho-D-ribosyl)anthranilate. N-(5-Phospho-D-ribosyl)anthranilate + Diphosphate <=> Anthranilate + 5-Phospho-alpha-D-ribose 1-diphosphate (R01073, EC 2.4.2.18). Catalysed by anthranilate phosphoribosyltransferase: trpD (E4T21_05330).
